A KEGG organism pathway
Organism: Ceratosolen solmsi marchali (fig wasp) (Eukaryotes > Animals > Insects > Hymenoptera)
Derived from the reference map by orthology, which does not show that the pathway is active here.

Reaction sequence 1
(1) beta-D-Glucose 6-phosphate => D-Glucono-1,5-lactone 6-phosphate. beta-D-Glucose 6-phosphate + NADP+ <=> D-Glucono-1,5-lactone 6-phosphate + NADPH + H+ (R02736, EC 1.1.1.363, 1.1.1.49). Catalysed by glucose-6-phosphate 1-dehydrogenase: 105359169, Zw (105362479). Alternatively: beta-D-Glucose 6-phosphate + NAD+ <=> D-Glucono-1,5-lactone 6-phosphate + NADH + H+ (R10907, EC 1.1.1.363). Catalysed by glucose-6-phosphate 1-dehydrogenase: 105359169, Zw.
(2) D-Glucono-1,5-lactone 6-phosphate => 6-Phospho-D-gluconate. D-Glucono-1,5-lactone 6-phosphate + H2O <=> 6-Phospho-D-gluconate (R02035, EC 3.1.1.31). Catalysed by 6-phosphogluconolactonase: Pgls (105360186).
(3) 6-Phospho-D-gluconate => D-Ribulose 5-phosphate. 6-Phospho-D-gluconate + NADP+ <=> D-Ribulose 5-phosphate + CO2 + NADPH + H+ (R01528, EC 1.1.1.44). Catalysed by 6-phosphogluconate dehydrogenase: Pgd (105360238). Alternatively: 6-Phospho-D-gluconate + NAD+ <=> D-Ribulose 5-phosphate + CO2 + NADH + H+ (R10221, EC 1.1.1.343). Catalysed by 6-phosphogluconate dehydrogenase: Pgd.
(4) D-Ribulose 5-phosphate <=> D-Xylulose 5-phosphate (R01529, EC 5.1.3.1). Catalysed by ribulose-phosphate 3-epimerase: Rpe (105361338).
(5) From the product of step 3: D-Ribulose 5-phosphate <=> D-Ribose 5-phosphate. D-Ribose 5-phosphate <=> D-Ribulose 5-phosphate (R01056, EC 5.3.1.6). Catalysed by ribose 5-phosphate isomerase A: Rpi (105360466).
(6) D-Ribose 5-phosphate + D-Xylulose 5-phosphate <=> Sedoheptulose 7-phosphate + D-Glyceraldehyde 3-phosphate. Sedoheptulose 7-phosphate + D-Glyceraldehyde 3-phosphate <=> D-Ribose 5-phosphate + D-Xylulose 5-phosphate (R01641, EC 2.2.1.1). Catalysed by transketolase: 105365707.
(7) Sedoheptulose 7-phosphate + D-Glyceraldehyde 3-phosphate <=> D-Erythrose 4-phosphate + D-Fructose 6-phosphate (R08575, EC 2.2.1.2). Catalysed by transaldolase: Taldo (105363731).
(8) D-Erythrose 4-phosphate + D-Xylulose 5-phosphate <=> D-Fructose 6-phosphate + D-Glyceraldehyde 3-phosphate. D-Fructose 6-phosphate + D-Glyceraldehyde 3-phosphate <=> D-Erythrose 4-phosphate + D-Xylulose 5-phosphate (R01067, EC 2.2.1.1). Catalysed by transketolase: 105365707.
(9) D-Fructose 6-phosphate <=> alpha-D-Glucose 6-phosphate. alpha-D-Glucose 6-phosphate <=> D-Fructose 6-phosphate (R13199, EC 5.3.1.9). Catalysed by glucose-6-phosphate isomerase: Pgi (105367258).
(10) alpha-D-Glucose 6-phosphate <=> beta-D-Glucose 6-phosphate (R02739, EC 5.3.1.9). Catalysed by glucose-6-phosphate isomerase: Pgi.

Reaction sequence 2
(1) Acetyl-CoA + Oxaloacetate <=> Citrate. Citrate + CoA <=> Acetyl-CoA + H2O + Oxaloacetate (R00351, EC 2.3.3.1). Catalysed by citrate synthase: kdn (105360228), 105362644.
(2) Citrate => Isocitrate. Citrate <=> cis-Aconitate + H2O (R01325, EC 4.2.1.3). Catalysed by aconitate hydratase: 105362114, 105368006. Then: Isocitrate <=> cis-Aconitate + H2O (R01900, EC 4.2.1.3). Catalysed by aconitate hydratase: 105362114, 105368006. Alternatively: Citrate <=> Isocitrate (R01324, EC 4.2.1.3). Catalysed by aconitate hydratase: 105362114, 105368006.
(3) Isocitrate => 2-Oxoglutarate. Isocitrate + NADP+ <=> Oxalosuccinate + NADPH + H+ (R01899, EC 1.1.1.42). Catalysed by isocitrate dehydrogenase: Idh (105368315). Then: Oxalosuccinate <=> 2-Oxoglutarate + CO2 (R00268, EC 1.1.1.42). Catalysed by isocitrate dehydrogenase: Idh. Alternatively: Isocitrate + NADP+ <=> 2-Oxoglutarate + CO2 + NADPH + H+ (R00267, EC 1.1.1.42). Catalysed by isocitrate dehydrogenase: Idh. Alternatively: Isocitrate + NAD+ <=> 2-Oxoglutarate + CO2 + NADH + H+ (R00709, EC 1.1.1.41). Catalysed by isocitrate dehydrogenase (NAD+): Idh3g (105359917), Idh3b (105361700), Idh3a (105366103).
(4) 2-Oxoglutarate + Enzyme N6-(lipoyl)lysine => [Dihydrolipoyllysine-residue succinyltransferase] S-succinyldihydrolipoyllysine. 2-Oxoglutarate + Thiamin diphosphate <=> 3-Carboxy-1-hydroxypropyl-ThPP + CO2 (R00621, EC 1.2.4.2). Catalysed by 2-oxoglutarate dehydrogenase E1 component: Nc73EF (105362852), 105365231. Then: 3-Carboxy-1-hydroxypropyl-ThPP + Enzyme N6-(lipoyl)lysine <=> [Dihydrolipoyllysine-residue succinyltransferase] S-succinyldihydrolipoyllysine + Thiamin diphosphate (R03316, EC 1.2.4.2). Catalysed by 2-oxoglutarate dehydrogenase E1 component: Nc73EF, 105365231. Alternatively: 2-Oxoglutarate + Enzyme N6-(lipoyl)lysine <=> [Dihydrolipoyllysine-residue succinyltransferase] S-succinyldihydrolipoyllysine + CO2 (R01700, EC 1.2.4.2). Catalysed by 2-oxoglutarate dehydrogenase E1 component: Nc73EF, 105365231.
(5) [Dihydrolipoyllysine-residue succinyltransferase] S-succinyldihydrolipoyllysine => Succinyl-CoA + Enzyme N6-(dihydrolipoyl)lysine. Succinyl-CoA + Enzyme N6-(dihydrolipoyl)lysine <=> CoA + [Dihydrolipoyllysine-residue succinyltransferase] S-succinyldihydrolipoyllysine (R02570, EC 2.3.1.61). Catalysed by 2-oxoglutarate dehydrogenase E2 component (dihydrolipoamide succinyltransferase): 105367357.
(6) Enzyme N6-(dihydrolipoyl)lysine => Enzyme N6-(lipoyl)lysine. Enzyme N6-(dihydrolipoyl)lysine + NAD+ <=> Enzyme N6-(lipoyl)lysine + NADH + H+ (R07618, EC 1.8.1.4). Catalysed by dihydrolipoyl dehydrogenase: 105360604.
(7) Succinyl-CoA <=> Succinate. GTP + Succinate + CoA <=> GDP + Orthophosphate + Succinyl-CoA (R00432, EC 6.2.1.4). Catalysed by succinyl-CoA synthetase alpha subunit: Scsalpha1 (105364708); succinyl-CoA synthetase beta subunit: 105362157, ScsbetaA (105367937). Alternatively: ITP + Succinate + CoA <=> IDP + Orthophosphate + Succinyl-CoA (R00727, EC 6.2.1.4). Catalysed by succinyl-CoA synthetase alpha subunit: Scsalpha1; succinyl-CoA synthetase beta subunit: 105362157, ScsbetaA.
(8) Succinate <=> Fumarate. Quinone + Succinate <=> Hydroquinone + Fumarate (R02164, EC 1.3.5.1). Catalysed by succinate dehydrogenase (ubiquinone) flavoprotein subunit: SdhA (105366575); succinate dehydrogenase (ubiquinone) iron-sulfur subunit: 105365893; succinate dehydrogenase (ubiquinone) cytochrome b560 subunit: 105363600; succinate dehydrogenase (ubiquinone) membrane anchor subunit: SdhD (105366078).
(9) Fumarate <=> (S)-Malate. (S)-Malate <=> Fumarate + H2O (R01082, EC 4.2.1.2). Catalysed by fumarate hydratase, class II: 105363203.
(10) (S)-Malate <=> Oxaloacetate. (S)-Malate + NAD+ <=> Oxaloacetate + NADH + H+ (R00342, EC 1.1.1.37). Catalysed by malate dehydrogenase: Mdh1 (105360230); malate dehydrogenase: 105364641, Mdh2 (105366728), 105366780.

Reaction sequence 3
(1) Propanoyl-CoA => Propenoyl-CoA. Electron-transferring flavoprotein + Propanoyl-CoA <=> Reduced electron-transferring flavoprotein + Propenoyl-CoA (R04432, EC 1.3.8.1). Catalysed by butyryl-CoA dehydrogenase: Arc42 (105366700). Alternatively: Propanoyl-CoA + Oxygen <=> Propenoyl-CoA + Hydrogen peroxide (R12356, EC 1.3.3.6). Catalysed by acyl-CoA oxidase: 105366579, 105368245, 105368647.
(2) Propenoyl-CoA => 3-Hydroxypropionyl-CoA. 3-Hydroxypropionyl-CoA <=> Propenoyl-CoA + H2O (R03045, EC 4.2.1.17). Catalysed by enoyl-CoA hydratase: Echs1 (105365636).
(3) 3-Hydroxypropionyl-CoA => 3-Hydroxypropanoate. 3-Hydroxypropanoate + CoA <=> 3-Hydroxypropionyl-CoA + H2O (R03158, EC 3.1.2.4). Catalysed by 3-hydroxyisobutyryl-CoA hydrolase: Hibch (105361992).
(4) 3-Hydroxypropanoate => 3-Oxopropanoate. 3-Hydroxypropanoate + NAD+ <=> 3-Oxopropanoate + NADH + H+ (R01608, EC 1.1.1.59). Catalysed by 3-hydroxyisobutyrate/3-hydroxypropionate dehydrogenase: 105359007.
(5) 3-Oxopropanoate => Acetyl-CoA. 3-Oxopropanoate + CoA + NAD+ <=> Acetyl-CoA + CO2 + NADH + H+ (R00705, EC 1.2.1.18, 1.2.1.27). Catalysed by malonate-semialdehyde dehydrogenase (acetylating) / methylmalonate-semialdehyde dehydrogenase: 105368271. Alternatively: 3-Oxopropanoate + CoA + NADP+ <=> Acetyl-CoA + CO2 + NADPH + H+ (R00706, EC 1.2.1.18). Catalysed by malonate-semialdehyde dehydrogenase (acetylating) / methylmalonate-semialdehyde dehydrogenase: 105368271.

Reaction sequence 4
(1) Glycine + Lipoylprotein <=> [Protein]-S8-aminomethyldihydrolipoyllysine + CO2 (R03425, EC 1.4.4.2). Catalysed by glycine cleavage system P protein (glycine dehydrogenase): 105365012.
(2) [Protein]-S8-aminomethyldihydrolipoyllysine + Tetrahydrofolate <=> Dihydrolipoylprotein + 5,10-Methylenetetrahydrofolate + Ammonia (R04125, EC 2.1.2.10). Catalysed by glycine cleavage system T protein (aminomethyltransferase): 105360211.
(3) Dihydrolipoylprotein => Lipoylprotein. Dihydrolipoylprotein + NAD+ <=> Lipoylprotein + NADH + H+ (R03815, EC 1.8.1.4). Catalysed by dihydrolipoyl dehydrogenase: 105360604.
(4) From the substrate of step 2: Glycine + Tetrahydrofolate => Ammonia + 5,10-Methylenetetrahydrofolate. Glycine + Tetrahydrofolate + NAD+ <=> 5,10-Methylenetetrahydrofolate + Ammonia + CO2 + NADH + H+ (R01221, EC 1.4.1.27). Catalysed by glycine cleavage system P protein (glycine dehydrogenase): 105365012; dihydrolipoyl dehydrogenase: 105360604; glycine cleavage system T protein (aminomethyltransferase): 105360211; glycine cleavage system H protein: ppl (105366848).

Reaction sequence 5
(1) 3-Phospho-D-glycerate => 3-Phosphonooxypyruvate. 3-Phospho-D-glycerate + NAD+ <=> 3-Phosphonooxypyruvate + NADH + H+ (R01513, EC 1.1.1.95). Catalysed by D-3-phosphoglycerate dehydrogenase / 2-oxoglutarate reductase: 105359126.
(2) 3-Phosphonooxypyruvate => O-Phospho-L-serine. O-Phospho-L-serine + 2-Oxoglutarate <=> 3-Phosphonooxypyruvate + L-Glutamate (R04173, EC 2.6.1.52). Catalysed by phosphoserine aminotransferase: 105360973.
(3) O-Phospho-L-serine => L-Serine. O-Phospho-L-serine + H2O <=> L-Serine + Orthophosphate (R00582, EC 3.1.3.3). Catalysed by phosphoserine phosphatase: aay (105359892).

Reaction sequence 6 (genes listed for only part of it)
(1) alpha-D-Glucose => alpha-D-Glucose 6-phosphate. ATP + alpha-D-Glucose <=> ADP + alpha-D-Glucose 6-phosphate (R01786, EC 2.7.1.1). Catalysed by hexokinase: Hex-A (105368881). Alternatively: alpha-D-Glucose + ADP <=> alpha-D-Glucose 6-phosphate + AMP (R09085, EC 2.7.1.147). Catalysed by ADP-dependent glucokinase: 105367804.
(2) alpha-D-Glucose 6-phosphate <=> D-Fructose 6-phosphate. Reaction R13199 (Pgi), as in step 9 of reaction sequence 1.
(3) D-Fructose 6-phosphate => D-Fructose 1,6-bisphosphate. ATP + D-Fructose 6-phosphate <=> ADP + D-Fructose 1,6-bisphosphate (R00756, EC 2.7.1.11). Catalysed by 6-phosphofructokinase 1: Pfk (105363131).
(4) D-Fructose 1,6-bisphosphate <=> Glycerone phosphate + D-Glyceraldehyde 3-phosphate (R01068, EC 4.1.2.13). Catalysed by fructose-bisphosphate aldolase, class I: Ald1 (105362574).
(5) Glycerone phosphate <=> D-Glyceraldehyde 3-phosphate. D-Glyceraldehyde 3-phosphate <=> Glycerone phosphate (R01015, EC 5.3.1.1). Catalysed by triosephosphate isomerase (TIM): Tpi (105365886).
(6) D-Glyceraldehyde 3-phosphate <=> 3-Phospho-D-glyceroyl phosphate. Reaction R01061 or R01063. No gene is listed for this step.
(7) 3-Phospho-D-glyceroyl phosphate <=> 3-Phospho-D-glycerate. ATP + 3-Phospho-D-glycerate <=> ADP + 3-Phospho-D-glyceroyl phosphate (R01512, EC 2.7.2.3). Catalysed by phosphoglycerate kinase: Pgk (105363262).
(8) 3-Phospho-D-glycerate <=> 2-Phospho-D-glycerate. 2-Phospho-D-glycerate <=> 3-Phospho-D-glycerate (R01518, EC 5.4.2.11). Catalysed by 2,3-bisphosphoglycerate-dependent phosphoglycerate mutase: Pglym78 (105367887).
(9) 2-Phospho-D-glycerate <=> Phosphoenolpyruvate. 2-Phospho-D-glycerate <=> Phosphoenolpyruvate + H2O (R00658, EC 4.2.1.11). Catalysed by enolase 1/2/3: 105360320, Eno (105365546), 105367008.
(10) Phosphoenolpyruvate => Pyruvate. ATP + Pyruvate <=> ADP + Phosphoenolpyruvate (R00200, EC 2.7.1.40). Catalysed by pyruvate kinase: 105360972.

Reaction sequence 7 (genes listed for only part of it)
(1) CO2 + D-Ribulose 1,5-bisphosphate => 3-Phospho-D-glycerate. Reaction R00024. No gene is listed for this step.
(2) 3-Phospho-D-glycerate <=> 3-Phospho-D-glyceroyl phosphate. Reaction R01512 (Pgk), as in step 7 of reaction sequence 6.
(3) 3-Phospho-D-glyceroyl phosphate <=> D-Glyceraldehyde 3-phosphate. Reaction R01061 or R01063. No gene is listed for this step.
(4) D-Glyceraldehyde 3-phosphate <=> Glycerone phosphate. Reaction R01015 (Tpi), as in step 5 of reaction sequence 6.
(5) D-Glyceraldehyde 3-phosphate + Glycerone phosphate <=> D-Fructose 1,6-bisphosphate. Reaction R01068 (Ald1), as in step 4 of reaction sequence 6.
(6) D-Fructose 1,6-bisphosphate => D-Fructose 6-phosphate. D-Fructose 1,6-bisphosphate + H2O <=> D-Fructose 6-phosphate + Orthophosphate (R00762, EC 3.1.3.11). Catalysed by fructose-1,6-bisphosphatase I: fbp (105368192).
(7) D-Fructose 6-phosphate + D-Glyceraldehyde 3-phosphate <=> D-Erythrose 4-phosphate + D-Xylulose 5-phosphate. Reaction R01067 (105365707), as in step 8 of reaction sequence 1.
(8) D-Erythrose 4-phosphate + Glycerone phosphate => Sedoheptulose 1,7-bisphosphate. Sedoheptulose 1,7-bisphosphate <=> Glycerone phosphate + D-Erythrose 4-phosphate (R01829, EC 4.1.2.13). Catalysed by fructose-bisphosphate aldolase, class I: Ald1.
(9) From the product of step 7: D-Erythrose 4-phosphate + D-Fructose 6-phosphate <=> Sedoheptulose 7-phosphate + D-Glyceraldehyde 3-phosphate. Reaction R08575 (Taldo), as in step 7 of reaction sequence 1.
(10) From the product of step 8: Sedoheptulose 1,7-bisphosphate => Sedoheptulose 7-phosphate. Reaction R01845. No gene is listed for this step.
(11) Sedoheptulose 7-phosphate + D-Glyceraldehyde 3-phosphate <=> D-Ribose 5-phosphate + D-Xylulose 5-phosphate. Reaction R01641 (105365707), as in step 6 of reaction sequence 1.
(12) D-Ribose 5-phosphate <=> D-Ribulose 5-phosphate. Reaction R01056 (Rpi), as in step 5 of reaction sequence 1.
(13) From the product of step 11: D-Xylulose 5-phosphate <=> D-Ribulose 5-phosphate. Reaction R01529 (Rpe), as in step 4 of reaction sequence 1.
(14) D-Ribulose 5-phosphate => D-Ribulose 1,5-bisphosphate. Reaction R01523. No gene is listed for this step.

Reaction sequence 8 (genes listed for only part of it)
(1) D-Ribulose 1,5-bisphosphate => 2-Phosphoglycolate + 3-Phospho-D-glycerate. Reaction R03140. No gene is listed for this step.
(2) 2-Phosphoglycolate => Glycolate. 2-Phosphoglycolate + H2O <=> Glycolate + Orthophosphate (R01334, EC 3.1.3.18). Catalysed by phosphoglycolate phosphatase: 105365584.
(3) Glycolate + Oxygen <=> Glyoxylate + Hydrogen peroxide (R00475, EC 1.1.3.15). Catalysed by (S)-2-hydroxy-acid oxidase: Hao (105368602).
(4) Hydrogen peroxide => Oxygen. 2 Hydrogen peroxide <=> Oxygen + 2 H2O (R00009, EC 1.11.1.6). Catalysed by catalase: Cat (105360918).
(5) From the product of step 3: Glyoxylate + L-Glutamate => 2-Oxoglutarate + Glycine. Glycine + 2-Oxoglutarate <=> Glyoxylate + L-Glutamate (R00372, EC 2.6.1.44). Catalysed by alanine-glyoxylate transaminase / (R)-3-amino-2-methylpropionate-pyruvate transaminase: 105366494; alanine-glyoxylate transaminase / serine-glyoxylate transaminase / serine-pyruvate transaminase: Agxt (105368636).
- Alternative to step 5: Glyoxylate => Glycine. L-Alanine + Glyoxylate <=> Pyruvate + Glycine (R00369, EC 2.6.1.44). Catalysed by alanine-glyoxylate transaminase / (R)-3-amino-2-methylpropionate-pyruvate transaminase: 105366494; alanine-glyoxylate transaminase / serine-glyoxylate transaminase / serine-pyruvate transaminase: Agxt.
(6) Glycine => L-Serine. 5,10-Methylenetetrahydrofolate + Glycine + H2O <=> Tetrahydrofolate + L-Serine (R00945, EC 2.1.2.1). Catalysed by glycine hydroxymethyltransferase: Shmt (105368392).
(7) L-Serine + Glyoxylate <=> Hydroxypyruvate + Glycine (R00588, EC 2.6.1.45). Catalysed by alanine-glyoxylate transaminase / serine-glyoxylate transaminase / serine-pyruvate transaminase: Agxt.
(8) Hydroxypyruvate => D-Glycerate. Reaction R01388 or R01392. No gene is listed for this step.
(9) D-Glycerate => 3-Phospho-D-glycerate. Reaction R01514. No gene is listed for this step.
(10) From the product of step 7: Glycine => Ammonia. Reaction R01221 (105365012, 105360604, 105360211, ppl), as in step 4 of reaction sequence 4.

Further reactions
- Crotonoyl-CoA <=> (S)-3-Hydroxybutanoyl-CoA. (S)-3-Hydroxybutanoyl-CoA <=> Crotonoyl-CoA + H2O (R03026, EC 4.2.1.17). Catalysed by enoyl-CoA hydratase: Echs1.
- Acetoacetyl-CoA <=> Acetyl-CoA. 2 Acetyl-CoA <=> CoA + Acetoacetyl-CoA (R00238, EC 2.3.1.9). Catalysed by acetyl-CoA C-acetyltransferase: Acat2 (105361286), Acat1 (105362503).
- Pyruvate => Oxaloacetate. ATP + Pyruvate + HCO3- <=> ADP + Orthophosphate + Oxaloacetate (R00344, EC 6.4.1.1). Catalysed by pyruvate carboxylase: PCB (105368272).
- D-Glycerate => 2-Phospho-D-glycerate. D-Glycerate + ATP <=> 2-Phospho-D-glycerate + ADP (R08572, EC 2.7.1.165). Catalysed by glycerate 2-kinase: 105361253.
- Oxaloacetate <=> L-Aspartate. L-Aspartate + 2-Oxoglutarate <=> Oxaloacetate + L-Glutamate (R00355, EC 2.6.1.1). Catalysed by aspartate aminotransferase, cytoplasmic: Got1 (105361848); aspartate aminotransferase, mitochondrial: Got2 (105367496).
- Pyruvate <=> L-Alanine. L-Alanine + 2-Oxoglutarate <=> Pyruvate + L-Glutamate (R00258, EC 2.6.1.2). Catalysed by alanine transaminase: 105363302.
- Acetate => Acetyl-CoA. ATP + Acetate + CoA <=> AMP + Diphosphate + Acetyl-CoA (R00235, EC 6.2.1.1). Catalysed by acetyl-CoA synthetase: AcCoAS (105360321).
- (S)-Malate <=> Pyruvate + CO2. (S)-Malate + NADP+ <=> Pyruvate + CO2 + NADPH + H+ (R00216, EC 1.1.1.40). Catalysed by malate dehydrogenase (oxaloacetate-decarboxylating)(NADP+): Men (105360457), 105361386.
- D-Ribose 5-phosphate <=> 5-Phospho-alpha-D-ribose 1-diphosphate. ATP + D-Ribose 5-phosphate <=> AMP + 5-Phospho-alpha-D-ribose 1-diphosphate (R01049, EC 2.7.6.1). Catalysed by ribose-phosphate pyrophosphokinase: Prps (105366843).
- 2-Oxoglutarate <=> L-Glutamate. L-Glutamate + NADP+ + H2O <=> 2-Oxoglutarate + Ammonia + NADPH + H+ (R00248, EC 1.4.1.3). Catalysed by glutamate dehydrogenase (NAD(P)+): Gdh (105365711).
- Pyruvate => Acetyl-CoA. Pyruvate + CoA + NAD+ <=> Acetyl-CoA + CO2 + NADH + H+ (R00209, EC 1.2.1.104). Catalysed by pyruvate dehydrogenase E1 component subunit alpha: 105365036, 105368462; pyruvate dehydrogenase E1 component subunit beta: Pdhb (105362129), 105364193; dihydrolipoyl dehydrogenase: 105360604; pyruvate dehydrogenase E2 component (dihydrolipoyllysine-residue acetyltransferase): muc (105362048).
- Butanoyl-CoA => Crotonoyl-CoA. Butanoyl-CoA + FAD <=> FADH2 + Crotonoyl-CoA (R01175, EC 1.3.3.6, 1.3.8.1). Catalysed by acyl-CoA oxidase: 105366579, 105368245, 105368647; butyryl-CoA dehydrogenase: Arc42.
- 2-Oxoglutarate => Succinyl-CoA. 2-Oxoglutarate + CoA + NAD+ <=> Succinyl-CoA + CO2 + NADH + H+ (R08549, EC 1.2.1.105). Catalysed by 2-oxoglutarate dehydrogenase E1 component: Nc73EF, 105365231; dihydrolipoyl dehydrogenase: 105360604; 2-oxoglutarate dehydrogenase E2 component (dihydrolipoamide succinyltransferase): 105367357.
- alpha-D-Glucose 6-phosphate <=> beta-D-Fructose 6-phosphate (R02740, EC 5.3.1.9). Catalysed by glucose-6-phosphate isomerase: Pgi.
- Formaldehyde => Formate. S-Formylglutathione + H2O <=> Formate + Glutathione (R00527, EC 3.1.2.12). Catalysed by S-formylglutathione hydrolase: 105367498.
- Formaldehyde => Formate. S-(Hydroxymethyl)glutathione + NAD+ <=> S-Formylglutathione + NADH + H+ (R06983, EC 1.1.1.284). Catalysed by S-(hydroxymethyl)glutathione dehydrogenase / alcohol dehydrogenase: Fdh (105366135).
- D-Glucono-1,5-lactone => D-Gluconic acid. D-Glucono-1,5-lactone + H2O <=> D-Gluconic acid (R01519, EC 3.1.1.17). Catalysed by gluconolactonase: 105363405.

This pathway is Carbon metabolism - Ceratosolen solmsi marchali (fig wasp).
KEGG pathway csol01200
Class: Pathway map

Carbon metabolism is the most basic aspect of life. This map presents an overall view of central carbon metabolism, where the number of carbons is shown for each compound denoted by a circle, excluding a cofactor (CoA, CoM, THF, or THMPT) that is replaced by an asterisk. The map contains carbon utilization pathways of glycolysis (map00010), pentose phosphate pathway (map00030), and citrate cycle (map00020), and six known carbon fixation pathways (map00710 and map00720) as well as some pathways of methane metabolism (map00680). The six carbon fixation pathways are: (1) reductive pentose phosphate cycle (Calvin cycle) in plants and cyanobacteria that perform oxygenic photosynthesis, (2) reductive citrate cycle in photosynthetic green sulfur bacteria and some chemolithoautotrophs, (3) 3-hydroxypropionate bi-cycle in photosynthetic green nonsulfur bacteria, two variants of 4-hydroxybutyrate pathways in Crenarchaeota called (4) hydroxypropionate-hydroxybutyrate cycle and (5) dicarboxylate-hydroxybutyrate cycle, and (6) reductive acetyl-CoA pathway in methanogenic bacteria.

Modules complete in this genome
- Serine biosynthesis, glycerate-3P => serine (M00020)
- Citrate cycle, first carbon oxidation, oxaloacetate => 2-oxoglutarate (M00010)
- Citrate cycle, second carbon oxidation, 2-oxoglutarate => oxaloacetate (M00011)
- Pentose phosphate pathway (Pentose phosphate cycle) (M00004)
- PRPP biosynthesis, ribose-5P => PRPP (M00005)
- Pentose phosphate pathway, oxidative phase, glucose-6P => ribulose-5P (M00006)
- Pentose phosphate pathway, non-oxidative phase, fructose-6P => ribose-5P (M00007)
- Citrate cycle (TCA cycle, Krebs cycle) (M00009)
- Malonate semialdehyde pathway, propanoyl-CoA => acetyl-CoA (M00013)
- Glycine cleavage system (M00621)
- Pyruvate oxidation, pyruvate => acetyl-CoA (M00307)
